A KEGG organism pathway
Organism: Helicobacter pylori F57 (Prokaryotes > Bacteria > Campylobacterota > Helicobacter)
Genes are placed on KEGG's reference pathway by orthology. The organism may not use every step.

Reaction sequence 1
(1) L-Glutamate => L-Glutamyl-tRNA(Glu). tRNA(Glu) + L-Glutamate + ATP <=> L-Glutamyl-tRNA(Glu) + Diphosphate + AMP (R05578, EC 6.1.1.17, 6.1.1.24). Catalysed by glutamyl-tRNA synthetase: gltX (HPF57_0505); nondiscriminating glutamyl-tRNA synthetase: gltX (HPF57_0666).
(2) L-Glutamyl-tRNA(Glu) => (S)-4-Amino-5-oxopentanoate. L-Glutamyl-tRNA(Glu) + NADPH + H+ <=> (S)-4-Amino-5-oxopentanoate + tRNA(Glu) + NADP+ (R04109, EC 1.2.1.70). Catalysed by glutamyl-tRNA reductase: hemA (HPF57_0258).
(3) (S)-4-Amino-5-oxopentanoate => 5-Aminolevulinate. 5-Aminolevulinate <=> (S)-4-Amino-5-oxopentanoate (R02272, EC 5.4.3.8). Catalysed by glutamate-1-semialdehyde 2,1-aminomutase: hemL (HPF57_0360).
(4) 5-Aminolevulinate => Porphobilinogen. 2 5-Aminolevulinate <=> Porphobilinogen + 2 H2O (R00036, EC 4.2.1.24). Catalysed by porphobilinogen synthase: hemB (HPF57_0182).
(5) Porphobilinogen => Hydroxymethylbilane. 4 Porphobilinogen + H2O <=> Hydroxymethylbilane + 4 Ammonia (R00084, EC 2.5.1.61). Catalysed by hydroxymethylbilane synthase: hemC (HPF57_0256).
(6) Hydroxymethylbilane => Uroporphyrinogen III. Hydroxymethylbilane <=> Uroporphyrinogen III + H2O (R03165, EC 4.2.1.75). Catalysed by uroporphyrinogen-III synthase: hemD (HPF57_1183).
(7) Uroporphyrinogen III => Coproporphyrinogen III. Uroporphyrinogen III <=> Coproporphyrinogen III + 4 CO2 (R03197, EC 4.1.1.37). Catalysed by uroporphyrinogen decarboxylase: hemE (HPF57_0629).
(8) Coproporphyrinogen III => Protoporphyrinogen IX. Coproporphyrinogen III + 2 S-Adenosyl-L-methionine <=> Protoporphyrinogen IX + 2 CO2 + 2 L-Methionine + 2 5'-Deoxyadenosine (R06895, EC 1.3.98.3). Catalysed by oxygen-independent coproporphyrinogen III oxidase: hemN_1 (HPF57_0688).
(9) Protoporphyrinogen IX => Protoporphyrin. Protoporphyrinogen IX + 3 Acceptor <=> Protoporphyrin + 3 Reduced acceptor (R12605, EC 1.3.99.-). Catalysed by protoporphyrinogen IX oxidase: HPF57_1399.
(10) Protoporphyrin => Heme. Protoporphyrin + Fe2+ <=> Heme + 2 H+ (R00310, EC 4.98.1.1). Catalysed by protoporphyrin/coproporphyrin ferrochelatase: hemH (HPF57_1041).

Reaction sequence 2
(1) UMP <=> UDP. ATP + UMP <=> ADP + UDP (R00158, EC 2.7.4.22). Catalysed by uridylate kinase: pyrH (HPF57_0799).
(2) UDP <=> UTP. ATP + UDP <=> ADP + UTP (R00156, EC 2.7.4.6). Catalysed by nucleoside-diphosphate kinase: ndk (HPF57_0216).
(3) UTP => CTP. ATP + UTP + Ammonia <=> ADP + Orthophosphate + CTP (R00571, EC 6.3.4.2). Catalysed by CTP synthase: pyrG (HPF57_0399). Alternatively: ATP + UTP + L-Glutamine + H2O <=> ADP + Orthophosphate + CTP + L-Glutamate (R00573, EC 6.3.4.2). Catalysed by CTP synthase: pyrG.
(4) CTP <=> CDP. ATP + CDP <=> ADP + CTP (R00570, EC 2.7.4.6). Catalysed by nucleoside-diphosphate kinase: ndk.

Reaction sequence 3
(1) Pantothenate => D-4'-Phosphopantothenate. ATP + Pantothenate <=> ADP + D-4'-Phosphopantothenate (R03018, EC 2.7.1.33). Catalysed by type III pantothenate kinase: HPF57_0880.
(2) D-4'-Phosphopantothenate => (R)-4'-Phosphopantothenoyl-L-cysteine. CTP + D-4'-Phosphopantothenate + L-Cysteine <=> CMP + Diphosphate + (R)-4'-Phosphopantothenoyl-L-cysteine (R04231, EC 6.3.2.5). Catalysed by phosphopantothenoylcysteine decarboxylase / phosphopantothenate---cysteine ligase: dfp (HPF57_0863).
(3) (R)-4'-Phosphopantothenoyl-L-cysteine => Pantetheine 4'-phosphate. (R)-4'-Phosphopantothenoyl-L-cysteine <=> Pantetheine 4'-phosphate + CO2 (R03269, EC 4.1.1.36). Catalysed by phosphopantothenoylcysteine decarboxylase / phosphopantothenate---cysteine ligase: dfp.
(4) Pantetheine 4'-phosphate => Dephospho-CoA. ATP + Pantetheine 4'-phosphate <=> Diphosphate + Dephospho-CoA (R03035, EC 2.7.7.3). Catalysed by pantetheine-phosphate adenylyltransferase: coaD (HPF57_1390).
(5) Dephospho-CoA => CoA. ATP + Dephospho-CoA <=> ADP + CoA (R00130, EC 2.7.1.24). Catalysed by dephospho-CoA kinase: coaE (HPF57_0854).

Reaction sequence 4
(1) Pimeloyl-[acyl-carrier protein] => 8-Amino-7-oxononanoate. Pimeloyl-[acyl-carrier protein] + L-Alanine <=> 8-Amino-7-oxononanoate + Acyl-carrier protein + CO2 (R10124, EC 2.3.1.47). Catalysed by 8-amino-7-oxononanoate synthase: bioF (HPF57_0623).
(2) New starting compound: Pimeloyl-CoA => 8-Amino-7-oxononanoate. Pimeloyl-CoA + L-Alanine <=> 8-Amino-7-oxononanoate + CoA + CO2 (R03210, EC 2.3.1.47). Catalysed by 8-amino-7-oxononanoate synthase: bioF.
(3) 8-Amino-7-oxononanoate => 7,8-Diaminononanoate. S-Adenosyl-L-methionine + 8-Amino-7-oxononanoate <=> S-Adenosyl-4-methylthio-2-oxobutanoate + 7,8-Diaminononanoate (R03231, EC 2.6.1.62). Catalysed by adenosylmethionine---8-amino-7-oxononanoate aminotransferase: bioA (HPF57_0985).
(4) 7,8-Diaminononanoate => Dethiobiotin. ATP + 7,8-Diaminononanoate + CO2 <=> ADP + Orthophosphate + Dethiobiotin (R03182, EC 6.3.3.3). Catalysed by dethiobiotin synthetase: bioD (HPF57_1315).
(5) Dethiobiotin => Biotin. Dethiobiotin + Sulfur donor + 2 S-Adenosyl-L-methionine + 2 e- + 2 H+ <=> Biotin + 2 L-Methionine + 2 5'-Deoxyadenosine (R01078, EC 2.8.1.6). Catalysed by biotin synthase: bioB (HPF57_1322).

Reaction sequence 5
(1) Chorismate => 3-[(1-Carboxyvinyl)oxy]benzoate. Chorismate <=> 3-[(1-Carboxyvinyl)oxy]benzoate + H2O (R10666, EC 4.2.1.151). Catalysed by chorismate dehydratase: HPF57_0800.
(2) 3-[(1-Carboxyvinyl)oxy]benzoate => 6-Amino-6-deoxyfutalosine. S-Adenosyl-L-methionine + 3-[(1-Carboxyvinyl)oxy]benzoate + H2O <=> 6-Amino-6-deoxyfutalosine + L-Methionine + HCO3- (R10667, EC 2.5.1.120). Catalysed by aminodeoxyfutalosine synthase: HPF57_0677.
(3) 6-Amino-6-deoxyfutalosine => Dehypoxanthine futalosine. 6-Amino-6-deoxyfutalosine + H2O <=> Dehypoxanthine futalosine + Adenine (R10668, EC 3.2.2.30). Catalysed by adenosylhomocysteine/aminodeoxyfutalosine nucleosidase: HPF57_0146.
(4) Dehypoxanthine futalosine => Cyclic dehypoxanthine futalosine. Dehypoxanthine futalosine + S-Adenosyl-L-methionine <=> Cyclic dehypoxanthine futalosine + 5'-Deoxyadenosine + L-Methionine (R08588, EC 1.21.98.1). Catalysed by cyclic dehypoxanthinyl futalosine synthase: HPF57_0679.
(5) Cyclic dehypoxanthine futalosine => 1,4-Dihydroxy-6-naphthoate. Cyclic dehypoxanthine futalosine <=> 1,4-Dihydroxy-6-naphthoate + Glycerone (R08589, EC 4.1.99.29). Catalysed by 5,8-dihydroxy-2-naphthoate synthase: HPF57_0172.

Reaction sequence 6
(1) IMP => N6-(1,2-Dicarboxyethyl)-AMP. GTP + IMP + L-Aspartate <=> GDP + Orthophosphate + N6-(1,2-Dicarboxyethyl)-AMP (R01135, EC 6.3.4.4). Catalysed by adenylosuccinate synthase: purA (HPF57_0273).
(2) N6-(1,2-Dicarboxyethyl)-AMP => AMP. N6-(1,2-Dicarboxyethyl)-AMP <=> Fumarate + AMP (R01083, EC 4.3.2.2). Catalysed by adenylosuccinate lyase: purB (HPF57_1075).
(3) AMP => ADP. ATP + AMP <=> 2 ADP (R00127, EC 2.7.4.3). Catalysed by adenylate kinase: adk (HPF57_0641).
(4) ADP => ATP. ATP + NDP <=> ADP + Nucleoside triphosphate (R00331, EC 2.7.4.6). Catalysed by nucleoside-diphosphate kinase: ndk.

Reaction sequence 7 (genes listed for only part of it)
(1) Malonyl-[acyl-carrier protein] => Malonyl-[acp] methyl ester. S-Adenosyl-L-methionine + Malonyl-[acyl-carrier protein] <=> S-Adenosyl-L-homocysteine + Malonyl-[acp] methyl ester (R09543, EC 2.1.1.197). Catalysed by malonyl-CoA O-methyltransferase: bioC (HPF57_1213).
(2) Malonyl-[acp] methyl ester => 3-Ketoglutaryl-[acp] methyl ester. Malonyl-[acp] methyl ester + Malonyl-[acyl-carrier protein] <=> 3-Ketoglutaryl-[acp] methyl ester + CO2 + Acyl-carrier protein (R10115, EC 2.3.1.179). Catalysed by 3-oxoacyl-[acyl-carrier-protein] synthase II: fabB (HPF57_0584).
(3) 3-Ketoglutaryl-[acp] methyl ester => 3-Hydroxyglutaryl-[acp] methyl ester. 3-Ketoglutaryl-[acp] methyl ester + NADPH + H+ <=> 3-Hydroxyglutaryl-[acp] methyl ester + NADP+ (R10116, EC 1.1.1.100). Catalysed by 3-oxoacyl-[acyl-carrier protein] reductase: fabG (HPF57_0586).
(4) 3-Hydroxyglutaryl-[acp] methyl ester => Enoylglutaryl-[acp] methyl ester. 3-Hydroxyglutaryl-[acp] methyl ester <=> Enoylglutaryl-[acp] methyl ester + H2O (R10117, EC 4.2.1.59). Catalysed by 3-hydroxyacyl-[acyl-carrier-protein] dehydratase: fabZ (HPF57_0028).
(5) Enoylglutaryl-[acp] methyl ester => Glutaryl-[acp] methyl ester. Enoylglutaryl-[acp] methyl ester + NADPH + H+ <=> Glutaryl-[acp] methyl ester + NADP+ (R10118, EC 1.3.1.10). Catalysed by enoyl-[acyl-carrier protein] reductase I: fabI (HPF57_0213).
(6) Glutaryl-[acp] methyl ester => 3-Ketopimeloyl-[acp] methyl ester. Glutaryl-[acp] methyl ester + Malonyl-[acyl-carrier protein] <=> 3-Ketopimeloyl-[acp] methyl ester + CO2 + Acyl-carrier protein (R10119, EC 2.3.1.179). Catalysed by 3-oxoacyl-[acyl-carrier-protein] synthase II: fabB.
(7) 3-Ketopimeloyl-[acp] methyl ester => 3-Hydroxypimeloyl-[acp] methyl ester. 3-Ketopimeloyl-[acp] methyl ester + NADPH + H+ <=> 3-Hydroxypimeloyl-[acp] methyl ester + NADP+ (R10120, EC 1.1.1.100). Catalysed by 3-oxoacyl-[acyl-carrier protein] reductase: fabG.
(8) 3-Hydroxypimeloyl-[acp] methyl ester => Enoylpimeloyl-[acp] methyl ester. 3-Hydroxypimeloyl-[acp] methyl ester <=> Enoylpimeloyl-[acp] methyl ester + H2O (R10121, EC 4.2.1.59). Catalysed by 3-hydroxyacyl-[acyl-carrier-protein] dehydratase: fabZ.
(9) Enoylpimeloyl-[acp] methyl ester => Pimeloyl-[acyl-carrier protein] methyl ester. Enoylpimeloyl-[acp] methyl ester + NADPH + H+ <=> Pimeloyl-[acyl-carrier protein] methyl ester + NADP+ (R10122, EC 1.3.1.10). Catalysed by enoyl-[acyl-carrier protein] reductase I: fabI.
(10) Pimeloyl-[acyl-carrier protein] methyl ester => Pimeloyl-[acyl-carrier protein]. Reaction R09725. No gene is listed for this step.

Reaction sequence 8 (genes listed for only part of it)
(1) GTP => 2,5-Diamino-6-(5-phospho-D-ribosylamino)pyrimidin-4(3H)-one. GTP + 4 H2O <=> Formate + 2,5-Diamino-6-(5-phospho-D-ribosylamino)pyrimidin-4(3H)-one + 2 Orthophosphate (R00425, EC 3.5.4.25). Catalysed by GTP cyclohydrolase II: ribA (HPF57_0823); 3,4-dihydroxy 2-butanone 4-phosphate synthase / GTP cyclohydrolase II: ribBA (HPF57_0825).
(2) 2,5-Diamino-6-(5-phospho-D-ribosylamino)pyrimidin-4(3H)-one => 5-Amino-6-(5'-phosphoribosylamino)uracil. 2,5-Diamino-6-(5-phospho-D-ribosylamino)pyrimidin-4(3H)-one + H2O <=> 5-Amino-6-(5'-phosphoribosylamino)uracil + Ammonia (R03459, EC 3.5.4.26). Catalysed by diaminohydroxyphosphoribosylaminopyrimidine deaminase / 5-amino-6-(5-phosphoribosylamino)uracil reductase: ribD (HPF57_1420).
(3) 5-Amino-6-(5'-phosphoribosylamino)uracil => 5-Amino-6-(5'-phospho-D-ribitylamino)uracil. 5-Amino-6-(5'-phospho-D-ribitylamino)uracil + NADP+ <=> 5-Amino-6-(5'-phosphoribosylamino)uracil + NADPH + H+ (R03458, EC 1.1.1.193). Catalysed by diaminohydroxyphosphoribosylaminopyrimidine deaminase / 5-amino-6-(5-phosphoribosylamino)uracil reductase: ribD.
(4) 5-Amino-6-(5'-phospho-D-ribitylamino)uracil => 5-Amino-6-(1-D-ribitylamino)uracil. Reaction R07280. No gene is listed for this step.
(5) New starting compound: D-Ribulose 5-phosphate => L-3,4-Dihydroxybutan-2-one 4-phosphate. D-Ribulose 5-phosphate <=> L-3,4-Dihydroxybutan-2-one 4-phosphate + Formate (R07281, EC 4.1.99.12). Catalysed by 3,4-dihydroxy 2-butanone 4-phosphate synthase / GTP cyclohydrolase II: ribBA.
(6) 5-Amino-6-(1-D-ribitylamino)uracil + L-3,4-Dihydroxybutan-2-one 4-phosphate => 6,7-Dimethyl-8-(D-ribityl)lumazine. 5-Amino-6-(1-D-ribitylamino)uracil + L-3,4-Dihydroxybutan-2-one 4-phosphate <=> 6,7-Dimethyl-8-(D-ribityl)lumazine + 2 H2O + Orthophosphate (R04457, EC 2.5.1.78). Catalysed by 6,7-dimethyl-8-ribityllumazine synthase: ribH (HPF57_0002).
(7) 6,7-Dimethyl-8-(D-ribityl)lumazine => Riboflavin. 2 6,7-Dimethyl-8-(D-ribityl)lumazine <=> Riboflavin + 5-Amino-6-(1-D-ribitylamino)uracil (R00066, EC 2.5.1.9). Catalysed by riboflavin synthase: ribC (HPF57_1509).
(8) Riboflavin => FMN. ATP + Riboflavin <=> ADP + FMN (R00549, EC 2.7.1.26). Catalysed by riboflavin kinase / FMN adenylyltransferase: ribF (HPF57_0413).
(9) FMN => FAD. ATP + FMN <=> Diphosphate + FAD (R00161, EC 2.7.7.2). Catalysed by riboflavin kinase / FMN adenylyltransferase: ribF.

Reaction sequence 9
(1) L-Glutamine => Carbamoyl phosphate. 2 ATP + L-Glutamine + HCO3- + H2O <=> 2 ADP + Orthophosphate + L-Glutamate + Carbamoyl phosphate (R00575, EC 6.3.5.5). Catalysed by carbamoyl-phosphate synthase large subunit: carB (HPF57_0928); carbamoyl-phosphate synthase small subunit: carA (HPF57_1196).
(2) Carbamoyl phosphate => N-Carbamoyl-L-aspartate. Carbamoyl phosphate + L-Aspartate <=> Orthophosphate + N-Carbamoyl-L-aspartate (R01397, EC 2.1.3.2). Catalysed by aspartate carbamoyltransferase catalytic subunit: pyrB (HPF57_0416).
(3) N-Carbamoyl-L-aspartate => (S)-Dihydroorotate. (S)-Dihydroorotate + H2O <=> N-Carbamoyl-L-aspartate (R01993, EC 3.5.2.3). Catalysed by dihydroorotase: pyrC_1 (HPF57_0319), pyrC_2 (HPF57_0606).
(4) (S)-Dihydroorotate => Orotate. (S)-Dihydroorotate + Quinone <=> Orotate + Hydroquinone (R01868, EC 1.3.5.2). Catalysed by dihydroorotate dehydrogenase: pyrD (HPF57_0487).
(5) Orotate + 5-Phospho-alpha-D-ribose 1-diphosphate => Orotidine 5'-phosphate. Orotidine 5'-phosphate + Diphosphate <=> Orotate + 5-Phospho-alpha-D-ribose 1-diphosphate (R01870, EC 2.4.2.10). Catalysed by orotate phosphoribosyltransferase: pyrE (HPF57_1216).
(6) Orotidine 5'-phosphate => UMP. Orotidine 5'-phosphate <=> UMP + CO2 (R00965, EC 4.1.1.23). Catalysed by orotidine-5'-phosphate decarboxylase: pyrF (HPF57_0005).

Reaction sequence 10 (genes listed for only part of it)
(1) L-Aspartate => Iminoaspartate. Reaction R00481 or R07410 or R07407. No gene is listed for this step.
(2) Iminoaspartate => Quinolinate. Quinolinate + 2 H2O + Orthophosphate <=> Iminoaspartate + Glycerone phosphate (R04292, EC 2.5.1.72). Catalysed by quinolinate synthase: nadA (HPF57_0044).
(3) Quinolinate => Nicotinate D-ribonucleotide. Nicotinate D-ribonucleotide + Diphosphate + CO2 <=> Quinolinate + 5-Phospho-alpha-D-ribose 1-diphosphate (R03348, EC 2.4.2.19). Catalysed by nicotinate-nucleotide pyrophosphorylase (carboxylating): nadC (HPF57_0046).
(4) Nicotinate D-ribonucleotide => Deamino-NAD+. ATP + Nicotinate D-ribonucleotide <=> Diphosphate + Deamino-NAD+ (R03005, EC 2.7.7.18). Catalysed by nicotinate-nucleotide adenylyltransferase: HPF57_1292.
(5) Deamino-NAD+ => NAD+. ATP + Deamino-NAD+ + Ammonia <=> AMP + Diphosphate + NAD+ (R00189, EC 6.3.1.5). Catalysed by NAD+ synthase: nadE (HPF57_0382).

Reaction sequence 11 (genes listed for only part of it)
(1) L-Valine <=> 3-Methyl-2-oxobutanoic acid. L-Valine + 2-Oxoglutarate <=> 3-Methyl-2-oxobutanoic acid + L-Glutamate (R01214, EC 2.6.1.42). Catalysed by branched-chain amino acid aminotransferase: ilvE (HPF57_1383).
(2) 3-Methyl-2-oxobutanoic acid => 2-Dehydropantoate. 5,10-Methylenetetrahydrofolate + 3-Methyl-2-oxobutanoic acid + H2O <=> Tetrahydrofolate + 2-Dehydropantoate (R01226, EC 2.1.2.11). Catalysed by 3-methyl-2-oxobutanoate hydroxymethyltransferase: panB (HPF57_0441).
(3) 2-Dehydropantoate => (R)-Pantoate. Reaction R02472. No gene is listed for this step.
(4) New starting compound: L-Aspartate => beta-Alanine. L-Aspartate <=> beta-Alanine + CO2 (R00489, EC 4.1.1.11). Catalysed by aspartate 1-decarboxylase: panD (HPF57_1310).
(5) (R)-Pantoate + beta-Alanine => Pantothenate. ATP + (R)-Pantoate + beta-Alanine <=> AMP + Diphosphate + Pantothenate (R02473, EC 6.3.2.1). Catalysed by pantoate--beta-alanine ligase: panC (HPF57_0006).

Reaction sequence 12 (genes listed for only part of it)
(1) GTP => (8S)-3',8-Cyclo-7,8-dihydroguanosine 5'-triphosphate. GTP + S-Adenosyl-L-methionine + Reduced acceptor <=> (8S)-3',8-Cyclo-7,8-dihydroguanosine 5'-triphosphate + 5'-Deoxyadenosine + L-Methionine + Acceptor (R09394, EC 4.1.99.22). Catalysed by GTP 3',8-cyclase: moaA (HPF57_0790).
(2) (8S)-3',8-Cyclo-7,8-dihydroguanosine 5'-triphosphate => Precursor Z. (8S)-3',8-Cyclo-7,8-dihydroguanosine 5'-triphosphate + H2O <=> Precursor Z + Diphosphate (R11372, EC 4.6.1.17). Catalysed by cyclic pyranopterin monophosphate synthase: moaC (HPF57_0819).
(3) Precursor Z => Molybdopterin. Precursor Z + 2 Thiocarboxy-[sulfur-carrier protein] <=> Molybdopterin + 2 Sulfur-carrier protein (R09395, EC 2.8.1.12). Catalysed by molybdopterin synthase catalytic subunit: moaE (HPF57_0821).
(4) Molybdopterin => Adenylated molybdopterin. ATP + Molybdopterin <=> Diphosphate + Adenylated molybdopterin (R09726, EC 2.7.7.75). Catalysed by molybdopterin adenylyltransferase: mogA (HPF57_0820).
(5) Adenylated molybdopterin => Molybdoenzyme molybdenum cofactor. Reaction R09735. No gene is listed for this step.

Reaction sequence 13 (genes listed for only part of it)
(1) Tetrahydrofolate => 5,10-Methylenetetrahydrofolate. 5,10-Methylenetetrahydrofolate + Glycine + H2O <=> Tetrahydrofolate + L-Serine (R00945, EC 2.1.2.1). Catalysed by glycine hydroxymethyltransferase: glyA (HPF57_0202).
(2) 5,10-Methylenetetrahydrofolate <=> 5,10-Methenyltetrahydrofolate. 5,10-Methylenetetrahydrofolate + NADP+ <=> 5,10-Methenyltetrahydrofolate + NADPH (R01220, EC 1.5.1.5). Catalysed by methylenetetrahydrofolate dehydrogenase (NADP+) / methenyltetrahydrofolate cyclohydrolase: folD (HPF57_0602).
(3) 5,10-Methenyltetrahydrofolate <=> 10-Formyltetrahydrofolate. 5,10-Methenyltetrahydrofolate + H2O <=> 10-Formyltetrahydrofolate + H+ (R01655, EC 3.5.4.9). Catalysed by methylenetetrahydrofolate dehydrogenase (NADP+) / methenyltetrahydrofolate cyclohydrolase: folD.
(4) 10-Formyltetrahydrofolate => Tetrahydrofolate. Reaction R00943. No gene is listed for this step.

Further reactions
  4-Amino-2-methyl-5-(phosphooxymethyl)pyrimidine => 4-Amino-5-hydroxymethyl-2-methylpyrimidine diphosphate. ATP + 4-Amino-2-methyl-5-(phosphooxymethyl)pyrimidine <=> ADP + 4-Amino-5-hydroxymethyl-2-methylpyrimidine diphosphate (R04509, EC 2.7.4.7). Catalysed by hydroxymethylpyrimidine/phosphomethylpyrimidine kinase: thiD (HPF57_0866).
  4-Amino-5-hydroxymethyl-2-methylpyrimidine diphosphate + 2-(2-Carboxy-4-methylthiazol-5-yl)ethyl phosphate => Thiamin monophosphate. 4-Amino-5-hydroxymethyl-2-methylpyrimidine diphosphate + 2-(2-Carboxy-4-methylthiazol-5-yl)ethyl phosphate <=> Thiamin monophosphate + Diphosphate + CO2 (R10712, EC 2.5.1.3). Catalysed by thiamine-phosphate pyrophosphorylase: thiE (HPF57_0865).
  Demethylmenaquinol => Menaquinol. Demethylmenaquinol + S-Adenosyl-L-methionine <=> Menaquinol + S-Adenosyl-L-homocysteine (R09736, EC 2.1.1.163). Catalysed by demethylmenaquinone methyltransferase / 2-methoxy-6-polyprenyl-1,4-benzoquinol methylase: ubiE (HPF57_1398).
  4-Hydroxybenzoate + all-trans-Polyprenyl diphosphate => 4-Hydroxy-3-polyprenylbenzoate. all-trans-Polyprenyl diphosphate + 4-Hydroxybenzoate <=> 4-Hydroxy-3-polyprenylbenzoate + Diphosphate (R05000, EC 2.5.1.39). Catalysed by 4-hydroxybenzoate polyprenyltransferase: ubiA (HPF57_0040).
  4-Hydroxy-3-polyprenylbenzoate => 2-Polyprenylphenol. 2-Polyprenylphenol + CO2 <=> 4-Hydroxy-3-polyprenylbenzoate (R04985, EC 4.1.1.98). Catalysed by 4-hydroxy-3-polyprenylbenzoate decarboxylase: yigC (HPF57_1021); flavin prenyltransferase: ubiD (HPF57_1391).
  2-Methoxy-6-all-trans-polyprenyl-1,4-benzoquinol => 5-Methoxy-2-methyl-3-(all-trans-polyprenyl)benzene-1,4-diol. S-Adenosyl-L-methionine + 2-Methoxy-6-all-trans-polyprenyl-1,4-benzoquinol <=> S-Adenosyl-L-homocysteine + 5-Methoxy-2-methyl-3-(all-trans-polyprenyl)benzene-1,4-diol (R09737, EC 2.1.1.201). Catalysed by demethylmenaquinone methyltransferase / 2-methoxy-6-polyprenyl-1,4-benzoquinol methylase: ubiE.
  Coproporphyrin III => Fe-coproporphyrin III. Fe-coproporphyrin III + 2 H+ <=> Coproporphyrin III + Fe2+ (R11329, EC 4.99.1.9). Catalysed by protoporphyrin/coproporphyrin ferrochelatase: hemH.
  7,8-Dihydroneopterin => 6-(Hydroxymethyl)-7,8-dihydropterin. 7,8-Dihydroneopterin <=> Glycolaldehyde + 6-(Hydroxymethyl)-7,8-dihydropterin (R03504, EC 4.1.2.25). Catalysed by 7,8-dihydroneopterin aldolase/epimerase/oxygenase: folB (HPF57_1425).
  6-(Hydroxymethyl)-7,8-dihydropterin => Dihydropteroate. 6-(Hydroxymethyl)-7,8-dihydropterin + 4-Aminobenzoate <=> Dihydropteroate + H2O (R03066, EC 2.5.1.15). Catalysed by dihydropteroate synthase: folP (HPF57_1191).
  6-Hydroxymethyl-7,8-dihydropterin diphosphate => Dihydropteroate. 6-Hydroxymethyl-7,8-dihydropterin diphosphate + 4-Aminobenzoate <=> Diphosphate + Dihydropteroate (R03067, EC 2.5.1.15). Catalysed by dihydropteroate synthase: folP.
  Dihydropteroate => Dihydrofolate. ATP + Dihydropteroate + L-Glutamate <=> ADP + Orthophosphate + Dihydrofolate (R02237, EC 6.3.2.12, 6.3.2.17). Catalysed by dihydrofolate synthase / folylpolyglutamate synthase: folC (HPF57_1480).
  D-Glucose 1-phosphate => UDP-glucose. UTP + D-Glucose 1-phosphate <=> Diphosphate + UDP-glucose (R00289, EC 2.7.7.9). Catalysed by UTP--glucose-1-phosphate uridylyltransferase: galU (HPF57_0669).
  O-Phospho-4-hydroxy-L-threonine => 2-Amino-3-oxo-4-phosphonooxybutyrate. O-Phospho-4-hydroxy-L-threonine + NAD+ <=> 2-Amino-3-oxo-4-phosphonooxybutyrate + NADH + H+ (R05681, EC 1.1.1.262). Catalysed by 4-hydroxythreonine-4-phosphate dehydrogenase: pdxA (HPF57_1517).
  2-Amino-3-oxo-4-phosphonooxybutyrate => 3-Amino-2-oxopropyl phosphate. 2-Amino-3-oxo-4-phosphonooxybutyrate <=> 3-Amino-2-oxopropyl phosphate + CO2 (R07406, EC 1.1.1.262). Catalysed by 4-hydroxythreonine-4-phosphate dehydrogenase: pdxA.
  3-Amino-2-oxopropyl phosphate => Pyridoxine phosphate. 3-Amino-2-oxopropyl phosphate + 1-Deoxy-D-xylulose 5-phosphate <=> Pyridoxine phosphate + Orthophosphate + 2 H2O (R05838, EC 2.6.99.2). Catalysed by pyridoxine 5-phosphate synthase: pdxJ (HPF57_1516).
  Thiamine => Thiamin diphosphate. ATP + Thiamine <=> AMP + Thiamin diphosphate (R00619, EC 2.7.6.2). Catalysed by thiamine pyrophosphokinase: HPF57_1247.
  6-Amino-6-deoxyfutalosine => Futalosine. 6-Amino-6-deoxyfutalosine + H2O <=> Futalosine + Ammonia (R10695, EC 3.5.4.40). Catalysed by aminodeoxyfutalosine deaminase: orf1 (HPF57_0320).
  8-Amino-7-(carboxyamino)nonanoate => Dethiobiotin. 8-Amino-7-(carboxyamino)nonanoate + ATP <=> Dethiobiotin + ADP + Orthophosphate (R12934, EC 6.3.3.3). Catalysed by dethiobiotin synthetase: bioD.
  Chorismate => 4-Amino-4-deoxychorismate. Chorismate + L-Glutamine <=> 4-Amino-4-deoxychorismate + L-Glutamate (R01716, EC 2.6.1.85). Catalysed by para-aminobenzoate synthetase / 4-amino-4-deoxychorismate lyase: pabB (HPF57_0347).
  4-Amino-4-deoxychorismate => 4-Aminobenzoate. 4-Amino-4-deoxychorismate <=> 4-Aminobenzoate + Pyruvate (R05553, EC 4.1.3.38). Catalysed by para-aminobenzoate synthetase / 4-amino-4-deoxychorismate lyase: pabB.
  GTP => 7,8-Dihydroneopterin 3'-triphosphate. GTP + H2O <=> 7,8-Dihydroneopterin 3'-triphosphate + Formate (R00424, EC 3.5.4.16). Catalysed by GTP cyclohydrolase IA: folE (HPF57_0937); GTP cyclohydrolase I: HPF57_0968.
  7,8-Dihydroneopterin 3'-triphosphate => 6-Pyruvoyltetrahydropterin. 7,8-Dihydroneopterin 3'-triphosphate <=> 6-Pyruvoyltetrahydropterin + Triphosphate (R04286, EC 4.2.3.12). Catalysed by 6-pyruvoyltetrahydropterin/6-carboxytetrahydropterin synthase: HPF57_0941.
  4-Methyl-5-(2-phosphooxyethyl)thiazole + 4-Amino-5-hydroxymethyl-2-methylpyrimidine diphosphate => Thiamin monophosphate. 4-Amino-5-hydroxymethyl-2-methylpyrimidine diphosphate + 4-Methyl-5-(2-phosphooxyethyl)thiazole <=> Diphosphate + Thiamin monophosphate (R03223, EC 2.5.1.3). Catalysed by thiamine-phosphate pyrophosphorylase: thiE.
  NAD+ => NADP+. ATP + NAD+ <=> ADP + NADP+ (R00104, EC 2.7.1.23). Catalysed by NAD+ kinase: HPF57_1458.
  Tetrahydrofolate <=> THF-L-glutamate. ATP + Tetrahydrofolate + L-Glutamate <=> ADP + Orthophosphate + THF-L-glutamate (R00942, EC 6.3.2.17). Catalysed by dihydrofolate synthase / folylpolyglutamate synthase: folC.
  Thiamine => 5-(2-Hydroxyethyl)-4-methylthiazole + 4-Amino-5-hydroxymethyl-2-methylpyrimidine. Thiamine + H2O <=> 4-Amino-5-hydroxymethyl-2-methylpyrimidine + 5-(2-Hydroxyethyl)-4-methylthiazole + H+ (R02133, EC 3.5.99.2). Catalysed by thiaminase (transcriptional activator TenA): HPF57_1245.
  4-Amino-5-hydroxymethyl-2-methylpyrimidine => 4-Amino-2-methyl-5-(phosphooxymethyl)pyrimidine. ATP + 4-Amino-5-hydroxymethyl-2-methylpyrimidine <=> ADP + 4-Amino-2-methyl-5-(phosphooxymethyl)pyrimidine (R03471, EC 2.7.1.49). Catalysed by hydroxymethylpyrimidine/phosphomethylpyrimidine kinase: thiD.
  5-(2-Hydroxyethyl)-4-methylthiazole => 4-Methyl-5-(2-phosphooxyethyl)thiazole. ATP + 5-(2-Hydroxyethyl)-4-methylthiazole <=> ADP + 4-Methyl-5-(2-phosphooxyethyl)thiazole (R04448, EC 2.7.1.50). Catalysed by hydroxyethylthiazole kinase: thiM (HPF57_0867).
  L-Methionine => S-Adenosyl-L-methionine. Orthophosphate + Diphosphate + S-Adenosyl-L-methionine <=> ATP + L-Methionine + H2O (R00177, EC 2.5.1.6). Catalysed by S-adenosylmethionine synthetase: metK (HPF57_0215).
  L-Cysteine => [Enzyme]-S-sulfanylcysteine. [Enzyme]-cysteine + L-Cysteine <=> [Enzyme]-S-sulfanylcysteine + L-Alanine (R07460, EC 2.8.1.7). Catalysed by cysteine desulfurase: nifS (HPF57_0240).
  THF-polyglutamate <=> THF-polyglutamate. ATP + THF-polyglutamate(n) + L-Glutamate <=> ADP + Orthophosphate + THF-polyglutamate(n+1) (R04241, EC 6.3.2.17). Catalysed by dihydrofolate synthase / folylpolyglutamate synthase: folC.

Other genes on the map
  folK (HPF57_0463): 7,8-dihydro-6-hydroxymethylpterin-pyrophosphokinase [K00950; EC 2.7.6.3]

This pathway is Biosynthesis of cofactors - Helicobacter pylori F57.
KEGG pathway hex01240
Class: Pathway map

Modules complete in this genome
  Adenine ribonucleotide biosynthesis, IMP => ADP,ATP (M00049)
  Pyrimidine ribonucleotide biosynthesis, UMP => UDP/UTP,CDP/CTP (M00052)
  Coenzyme A biosynthesis, pantothenate => CoA (M00120)
  Heme biosynthesis, plants and bacteria, glutamate => heme (M00121)
  Biotin biosynthesis, pimeloyl-ACP/CoA => biotin (M00123)
  Menaquinone biosynthesis, modified futalosine pathway (M00931)
